Glutathione metabolism in Acinetobacter sp OIFC021
Subsystem of AGORA2 Acinetobacter sp OIFC021, a genome-scale metabolic model of Acinetobacter sp OIFC021, version 2.01. It holds 7 reactions and 11 genes.

- L-3-Cyanoalanine + L-glutamate + H+ <=> gamma-Glutamyl-beta-cyanoalanine + H2O in the cytosol. (5-Glutamyl)-peptide:amino-acid 5-glutamyltransferase (EC 2.3.2.2), encoded by ACIN5021_RS17255.
- L-3-Cyanoalanine + L-glutamate + 2 H+ => gamma-Glutamyl-3-aminopropiononitrile + CO2 + H2O in the cytosol. (5-Glutamyl)-peptide:amino-acid 5-glutamyltransferase (EC 2.3.2.2), encoded by ACIN5021_RS17255.
- L-cysteinylglycine + H2O => L-cysteine + Glycine in the cytosol. Alanyl Aminopeptidase (Cys-Gly) (EC 3.4.11.1, 3.4.11.2, 3.4.11.23, 3.4.13.-, 3.4.13.18), encoded by (ACIN5021_RS13735 or ACIN5021_RS19185) or ACIN5021_RS07540 or (ACIN5021_RS07650 or ACIN5021_RS19010) or ACIN5021_RS08125.
- ATP + L-cysteine + L-glutamate => ADP + gamma-L-Glutamyl-L-cysteine + H+ + phosphate in the cytosol. Gamma-Glutamylcysteine Synthetase (EC 6.3.2.2), encoded by ACIN5021_RS22160.
- ATP + gamma-L-Glutamyl-L-cysteine + Glycine => ADP + Reduced glutathione + H+ + phosphate in the cytosol. Glutathione Synthetase (EC 6.3.2.3), encoded by ACIN5021_RS22305.
- 2 Reduced glutathione + Hydrogen peroxide => Oxidized glutathione + 2 H2O in the cytosol. Glutathione Peroxidase (EC 1.11.1.9), encoded by ACIN5021_RS22725 or ACIN5021_RS10625.
- L-cysteinylglycine + L-glutamate => Reduced glutathione + H2O in the cytosol. Gamma-glutamyltransferase (EC 2.3.2.2), encoded by ACIN5021_RS17255.

Genes: ACIN5021_RS17255, ACIN5021_RS13735, ACIN5021_RS19185, ACIN5021_RS07540, ACIN5021_RS07650, ACIN5021_RS19010, ACIN5021_RS08125, ACIN5021_RS22160, ACIN5021_RS22725, ACIN5021_RS10625, ACIN5021_RS22305